SRR9219910.asm1 (Gibbons-Lab/2021_microbiome_course_data): Vitamins and Cofactor Biosynthesis
Organism: an organism or community that the file does not name
8 reactions and 6 genes.
The model file names no subsystems; reactions are grouped by the subsystem or pathway that their identifiers have in BiGG, VMH, KEGG or MetaCyc, so a group may be only a fragment of its pathway.

reaction | equation | compartment | EC | gene rule | PMID
ADCPS1: Adenosylcobinamide-phosphate synthase | Adenosyl-cobyric acid + 1-Aminopropan-2-ol + ATP -> Adenosyl cobinamide + ADP + H+ + Phosphate | cytosol | 6.3.1.10 | k141_221_100 | -
ADCPS2: Adenosylcobinamide-phosphate synthase | Adenosyl-cobyric acid + D-1-Aminopropan-2-ol O-phosphate + ATP -> Adenosyl cobinamide phosphate + ADP + H+ + Phosphate | cytosol | 6.3.1.10 | k141_17_6 or k141_221_100 | -
HMPK2: Hydroxymethylpyrimidine kinase (CTP) | 4-Amino-5-hydroxymethyl-2-methylpyrimidine + CTP -> 4-Amino-2-methyl-5-phosphomethylpyrimidine + CDP + H+ | cytosol | - | k141_221_27 | -
HMPK3: Hydroxymethylpyrimidine kinase (UTP) | 4-Amino-5-hydroxymethyl-2-methylpyrimidine + UTP -> 4-Amino-2-methyl-5-phosphomethylpyrimidine + H+ + UDP | cytosol | - | k141_221_27 | -
HMPK4: Hydroxymethylpyrimidine kinase (GTP) | 4-Amino-5-hydroxymethyl-2-methylpyrimidine + GTP -> 4-Amino-2-methyl-5-phosphomethylpyrimidine + GDP + H+ | cytosol | - | k141_221_27 | -
MTHFR: 5,10-methylenetetrahydrofolate reductase (FADH2) | Flavin adenine dinucleotide reduced + H+ + 5,10-Methylenetetrahydrofolate -> 5-Methyltetrahydrofolate + Flavin adenine dinucleotide oxidized | cytosol | 1.7.99.5 | k141_195_9 | -
PPNCL: Phosphopantothenate-cysteine ligase | D-4'-Phosphopantothenate + CTP + L-Cysteine -> N-((R)-4-Phosphopantothenoyl)-L-cysteine + CDP + H+ + Phosphate | cytosol | 6.3.2.5 | k141_218_45 | -
PPPGO2: Protoporphyrinogen oxidase (anaerobic, menaquinone) | 3 Menaquinone 8 + Protoporphyrinogen IX -> 3 Menaquinol 8 + Protoporphyrin | cytosol | - | k141_147_34 | -